Pantothenate and CoA Biosynthesis in Helicobacter pylori 26695
Subsystem of Helicobacter pylori 26695 (SystemsBioinformatics/cbmpy), a genome-scale metabolic model of Helicobacter pylori 26695. It holds 11 reactions and 6 genes.

1. Acyl Carrier Protein Synthase (ACPS), EC 3, 3.6.1.-
   CoA + H2O -> 2 H+ + Pantetheine 4'-phosphate + Adenosine 3',5'-bisphosphate  (cytosol)
   Genes: acpS [HP0808]

2. Pantetheine-phosphate adenylyltransferase (PTPATi), EC 2.7.7.3
   ATP + H+ + Pantetheine 4'-phosphate -> Dephospho-CoA + Diphosphate  (cytosol)
   Genes: coaD [HP1475]

3. Dephospho-CoA kinase (DPCOAK), EC 2.7.1.24
   ATP + Dephospho-CoA -> ADP + CoA + H+  (cytosol)
   Genes: coaE [HP0831]

4. 3',5'-bisphosphate nucleotidase (BPNT), EC 3.1.3.7, 3.1.3.97
   H2O + Adenosine 3',5'-bisphosphate -> AMP + Phosphate  (cytosol)

5. Aspartate 1-decarboxylase (ASP1DC), EC 4.1.1.11, 4.1.1.15
   L-Aspartate + H+ -> Beta-Alanine + CO2  (cytosol)
   Genes: HP0034

6. Pantothenate synthase (PANTS), EC 6.3.2.1
   Beta-Alanine + ATP + (R)-Pantoate -> AMP + H+ + (R)-Pantothenate + Diphosphate  (cytosol)
   Genes: panC [HP0006]

7. Pantothenate kinase (PNTK), EC 2.7.1.33
   ATP + (R)-Pantothenate -> D-4'-Phosphopantothenate + ADP + H+  (cytosol)

8. Phosphopantothenate-cysteine ligase (PPNCL2), EC 6.3.2.5
   D-4'-Phosphopantothenate + CTP + L-Cysteine -> N-((R)-4-Phosphopantothenoyl)-L-cysteine + CMP + H+ + Diphosphate  (cytosol)

9. Phosphopantothenoylcysteine decarboxylase (PPCDC), EC 4.1.1.36
   N-((R)-4-Phosphopantothenoyl)-L-cysteine + H+ -> CO2 + Pantetheine 4'-phosphate  (cytosol)

10. 3-methyl-2-oxobutanoate hydroxymethyltransferase (MOHMT), EC 2.1.2.11
   3-Methyl-2-oxobutanoate + H2O + 5,10-Methylenetetrahydrofolate -> 2-Dehydropantoate + 5,6,7,8-Tetrahydrofolate  (cytosol)
   Genes: panB [HP1058]

11. 2-dehydropantoate 2-reductase (DPR), EC 1.1.1.169
   2-Dehydropantoate + H+ + NADPH -> NADP+ + (R)-Pantoate  (cytosol)

Genes: acpS, HP0034, coaE, panB, panC, coaD